One subsystem of Lactobacillus parabuchneri strain FAM21823 (Tjmoutinho/Lactobacillus), a genome-scale metabolic model of Lentilactobacillus parabuchneri: 3 reactions and 1 gene.
The model file names no subsystems; reactions are grouped by the subsystem or pathway that their identifiers have in BiGG, VMH, KEGG or MetaCyc, so a group may be only a fragment of its pathway.

- H2O + GTP -> Formate + H+ + 7,8-Dihydroneopterin 3'-triphosphate in the cytosol. GTP 7,8-8,9-dihydrolase (EC 3.5.4.16), encoded by 152331_._17_._peg_._2328.
- 1-4-Dihydroxy-2-naphthoate + Farnesylfarnesylgeraniol -> CO2 + PPi + 2-Demethylmenaquinol 8 in the cytosol. 1,4-dihydroxy-2-naphthoate octaprenyltransferase (EC 2.5.1.74), no gene assigned.
- S-Adenosyl-L-methionine + 2-Demethylmenaquinol 8 -> S-Adenosyl-homocysteine + H+ + Menaquinol 8 in the cytosol. S-adenosylmethione:2-demthylmenaquinole methyltransferase (menaquinone 8) (EC 2.1.1.163), no gene assigned.

Subsystem: superpathway of chorismate metabolism